One subsystem of Escherichia_16 (cgj-tang/MAMBO_MCMC_run), a genome-scale metabolic model of Escherichia coli 83972: 5 reactions and 3 genes.
The model file names no subsystems; reactions are grouped by the subsystem or pathway that their identifiers have in BiGG, VMH, KEGG or MetaCyc, so a group may be only a fragment of its pathway.

reaction | equation | compartment | EC | gene rule | PMID
S-adenosyl-L-methionine:(S)-coclaurine-N-methyltransferase | S-Adenosyl-L-methionine + (S)-Coclaurine <=> S-Adenosyl-homocysteine + H+ + (S)-N-Methylcoclaurine | cytosol_0 | 2.1.1.115, 2.1.1.140 | fig|525281.3.peg.1015 | -
(S)-Tetrahydrocolumbamine:oxigen oxidoreductase | 2 O2 + H+ + Isocorypalmine <=> 2 H2O2 + Columbamine | cytosol_0 | 1.3.3.8 | fig|525281.3.peg.2013 | -
reticuline NADP oxidoreductase | NADPH + 1,2-Dehydroreticuline <=> NADP + (R)-Reticuline | cytosol_0 | 1.5.1.27 | fig|525281.3.peg.2955 | -
tetrahydropalmatine:oxygen oxidoreductase | 2 O2 + H+ + Tetrahydropalmatine <=> 2 H2O2 + Palmatine | cytosol_0 | 1.3.3.8 | fig|525281.3.peg.2013 | -
(S)-Tetrahydroberberine:oxigen oxidoreductase | 2 O2 + H+ + (S)-Canadine <=> 2 H2O2 + Berberine | cytosol_0 | 1.3.3.8 | fig|525281.3.peg.2013 | -

Subsystem: Isoquinoline alkaloid biosynthesis